Sulfur metabolism in Salmonella enterica subsp enterica serovar Newport str CVM 22425
Subsystem of AGORA2 Salmonella enterica subsp enterica serovar Newport str CVM 22425, a genome-scale metabolic model of Salmonella enterica subsp enterica serovar Newport str CVM 22425, version 2.01. It holds 13 reactions and 21 genes.

1. S-Alkyl-L-cysteine S-oxide alkyl-sulfenate-lyase
   S-Alkyl-L-cysteine S-oxide <-> 2-aminoacrylic acid + Alkyl sulfenate  (cytosol)
   Genes: SEEN425_RS16115 or WP_000130260.1

2. Adenosine phosphosulfate reductase (Menaquinol), EC 1.8.4.8
   Menaquinol 8 + Phosphoadenosine phosphosulfate -> 2 H+ + Menaquinone 8 + adenosine 3,5-bismonophosphate(4-) + Sulfite  (cytosol)
   Genes: 796730.3.1082_12.peg

3. 3-Phosphoadenylylsulfate:triglucosyl-1-O-alkyl-2-O-acylglycerol 6-sulfotransferase
   alpha-D-Glucosyl-1,6-alpha-D-glucosyl-1,6-alpha-D-glucosyl-1,3-1-O- alkyl-2-O-acylglycerol + Phosphoadenosine phosphosulfate <-> 6-Sulfo-alpha-D-glucosyl-1,6-alpha-D-glucosyl-1,6-alpha-D-glucosyl- 1,3-1-O-alkyl-2-O-acylglycerol + H+ + adenosine 3,5-bismonophosphate(4-)  (cytosol)
   Genes: WP_000899639.1 or WP_000460259.1

4. sulfite reductase (NADPH2), EC 1.8.1.2
   5 H+ + 3 NADPH + Sulfite -> 3 H2O + Hydrogen sulfide + 3 NADP+  (cytosol)
   Genes: 796730.3.1083_14.peg or 796730.3.1084_15.peg

5. Thiosulfate thiol sulfurtransferase
   2 Reduced glutathione + thiosulfate(2-) <-> Oxidized glutathione + Hydrogen sulfide + Sulfite  (cytosol)
   Genes: WP_000143859.1

6. Thiosulfate Sulfurtransferase, EC 2.8.1.1
   hydrogen cyanide + thiosulfate(2-) <-> H+ + Sulfite + thiocyanate  (cytosol)
   Genes: SEEN425_RS17950

7. thiol-containing-reductant:hydroperoxide oxidoreductase
   2 Aryl thiol + Hydroperoxide <-> H2O + alcohol + Oxidized thiol-containing reductant (R-S-S-R)  (cytosol)
   Genes: WP_001129113.1 or WP_000244731.1

8. 2-mercaptoethanesulfonate,acetoacetate:NADP+ oxidoreductase
   Acetoacetate + Coenzyme M + NADP+ <-> CO2 + NADPH + 2-(2-Oxopropylthio)ethanesulfonate  (cytosol)
   Genes: WP_000537406.1

9. S-Methyl-3-phospho-1-thio-D-glycerate phosphohydrolase
   H2O + S-Methyl-3-phospho-1-thio-D-glycerate <-> H+ + S-Methyl-1-thio-D-glycerate + phosphate  (cytosol)
   Genes: WP_000359649.1 or SEEN425_RS17760

10. Sulfoacetaldehyde acetyltransferase, EC 2.3.3.15
   phosphate + Sulfoacetaldehyde -> Acetyl phosphate + H+ + Sulfite  (cytosol)
   Genes: SEEN425_RS25725 or WP_000132749.1

11. Sulfate adenyltransferase, EC 2.7.7.4
   ATP + GTP + H2O + sulfate -> 5-adenylyl sulfate(2-) + GDP + phosphate + Diphosphate  (cytosol)
   Genes: SEEN425_RS14790 and (WP_000372384.1 or SEEN425_RS14795)

12. AMP,sulfite:thioredoxin-disulfide oxidoreductase(adenosine-5-phosphosulfate-forming), EC 1.8.4.10
   H2O + Phosphoadenosine phosphosulfate + Reduced thioredoxin -> AMP + 2 H+ + phosphate + Sulfite + Oxidized thioredoxin  (cytosol)
   Genes: unknown gene and SEEN425_RS14855

13. Thioredoxin reductase (EC 1.8.1.9)
   H+ + NADPH + Oxidized thioredoxin <-> NADP+ + Reduced thioredoxin  (cytosol)
   Genes: SEEN425_RS04045

Genes: SEEN425_RS16115, WP_000130260.1, 796730.3.1082_12.peg, WP_001129113.1, WP_000244731.1, WP_000537406.1, WP_000359649.1, SEEN425_RS17760, SEEN425_RS14855, SEEN425_RS25725, WP_000132749.1, SEEN425_RS14790, WP_000372384.1, SEEN425_RS14795, 796730.3.1083_14.peg, 796730.3.1084_15.peg, WP_000899639.1, WP_000460259.1, SEEN425_RS17950, SEEN425_RS04045, WP_000143859.1